# Cardiolipin Biosynthesis CL(20:3(11Z,14Z,17Z)/18:1(9Z)/18:1(9Z)/14:0) (SMP0240747)

Organism: Homo sapiens
Category: Metabolite Pathway / Metabolic

## Summary
Cardiolipin (CL) is an important component of the inner mitochondrial membrane where it constitutes about 20% of the total lipid composition. It is essential for the optimal function of numerous enzymes that are involved in mitochondrial energy metabolism (Wikipedia). Cardiolipin biosynthesis occurs mainly in the mitochondria, but there also exists an alternative synthesis route for CDP-diacylglycerol that takes place in the endoplasmic reticulum. This second route may supplement this pathway. All membrane-localized enzymes are coloured dark green in the image. First, dihydroxyacetone phosphate (or glycerone phosphate) from glycolysis is used by the cytosolic enzyme glycerol-3-phosphate dehydrogenase [NAD(+)] to synthesize sn-glycerol 3-phosphate. Second, the mitochondrial outer membrane enzyme glycerol-3-phosphate acyltransferase esterifies an acyl-group to the sn-1 position of sn-glycerol 3-phosphate to form 1-acyl-sn-glycerol 3-phosphate (lysophosphatidic acid or LPA). Third, the enzyme 1-acyl-sn-glycerol-3-phosphate acyltransferase converts LPA into phosphatidic acid (PA or 1,2-diacyl-sn-glycerol 3-phosphate) by esterifying an acyl-group to the sn-2 position of the glycerol backbone. PA is then transferred to the inner mitochondrial membrane to continue cardiolipin synthesis. Fourth, magnesium-dependent phosphatidate cytidylyltransferase catalyzes the conversion of PA into CDP-diacylglycerol. Fifth, CDP-diacylglycerol--glycerol-3-phosphate 3-phosphatidyltransferase synthesizes phosphatidylglycerophosphate (PGP). Sixth, phosphatidylglycerophosphatase and protein-tyrosine phosphatase dephosphorylates PGP to form phosphatidylglycerol (PG). Last, cardiolipin synthase catalyzes the synthesis of cardiolipin by transferring a phosphatidyl group from a second CDP-diacylglycerol to PG. It requires a divalent metal cation cofactor.

## Proteins
Glycerol-3-phosphate dehydrogenase [NAD(+)], cytoplasmic (GPD1, P21695); 1-Acyl-sn-glycerol-3-phosphate acyltransferase epsilon (AGPAT5, Q9NUQ2); Phosphatidate cytidylyltransferase 2 (CDS2, O95674); CDP-diacylglycerol--glycerol-3-phosphate 3-phosphatidyltransferase, mitochondrial (PGS1, Q32NB8); Phosphatidylglycerophosphatase and protein-tyrosine phosphatase 1 (PTPMT1, Q8WUK0); Cardiolipin synthase (CRLS1, Q9UJA2); Glycerol-3-phosphate acyltransferase

## Genes in the diagram
GPAM

## Metabolites
CDP-DG(18:1(9Z)/14:0); Coenzyme A; Cytidine monophosphate; Cytidine triphosphate; Dihydroxyacetone phosphate; Eicosatrienoyl-CoA; Glycerol 3-phosphate; Hydrogen Ion; NAD; NADH; Oleoyl-CoA; PG(16:0/16:0); Phosphate; Pyrophosphate; Water

## Reactions among these elements
1. Dihydroxyacetone phosphate + NADH => Glycerol 3-phosphate + NAD; enzyme: Glycerol-3-phosphate dehydrogenase [NAD(+)], cytoplasmic (GPD1)

## References
PMID 16678169, PMID 21173190, PMID 22409430, PMID 18238778, PMID 16460752, PMID 24549054, PMID 7772607, PMID 14702039, PMID 17974005